Cardiolipin Biosynthesis CL(20:2(11Z,14Z)/22:6(4Z,7Z,10Z,13Z,16Z,19Z)/18:4(6Z,9Z,12Z,15Z)/14:0) (SMP0343358)

Organism: Mus musculus
Category: Metabolite Pathway / Metabolic

Description:
Cardiolipin (CL) is an important component of the inner mitochondrial membrane where it constitutes about 20% of the total lipid composition. It is essential for the optimal function of numerous enzymes that are involved in mitochondrial energy metabolism (Wikipedia). Cardiolipin biosynthesis occurs mainly in the mitochondria, but there also exists an alternative synthesis route for CDP-diacylglycerol that takes place in the endoplasmic reticulum. This second route may supplement this pathway. All membrane-localized enzymes are coloured dark green in the image. First, dihydroxyacetone phosphate (or glycerone phosphate) from glycolysis is used by the cytosolic enzyme glycerol-3-phosphate dehydrogenase [NAD(+)] to synthesize sn-glycerol 3-phosphate. Second, the mitochondrial outer membrane enzyme glycerol-3-phosphate acyltransferase esterifies an acyl-group to the sn-1 position of sn-glycerol 3-phosphate to form 1-acyl-sn-glycerol 3-phosphate (lysophosphatidic acid or LPA). Third, the enzyme 1-acyl-sn-glycerol-3-phosphate acyltransferase converts LPA into phosphatidic acid (PA or 1,2-diacyl-sn-glycerol 3-phosphate) by esterifying an acyl-group to the sn-2 position of the glycerol backbone. PA is then transferred to the inner mitochondrial membrane to continue cardiolipin synthesis. Fourth, magnesium-dependent phosphatidate cytidylyltransferase catalyzes the conversion of PA into CDP-diacylglycerol. Fifth, CDP-diacylglycerol--glycerol-3-phosphate 3-phosphatidyltransferase synthesizes phosphatidylglycerophosphate (PGP). Sixth, phosphatidylglycerophosphatase and protein-tyrosine phosphatase dephosphorylates PGP to form phosphatidylglycerol (PG). Last, cardiolipin synthase catalyzes the synthesis of cardiolipin by transferring a phosphatidyl group from a second CDP-diacylglycerol to PG. It requires a divalent metal cation cofactor.

Reactions among these elements:
1. Dihydroxyacetone phosphate + NADH => Glycerol 3-phosphate + NAD; enzyme: Glycerol-3-phosphate dehydrogenase [NAD(+)], cytoplasmic (Gpd1)
2. Eicosadienoyl-CoA + Glycerol 3-phosphate => Coenzyme A + LysoPA(20:2(11Z,14Z)/0:0); enzyme: Glycerol-3-phosphate acyltransferase (Gpam)
3. LysoPA(20:2(11Z,14Z)/0:0) + Docosahexaenoyl-CoA => Coenzyme A + PA(20:2(11Z,14Z)/22:6(4Z,7Z,10Z,13Z,16Z,19Z)); enzyme: 1-Acyl-sn-glycerol-3-phosphate acyltransferase epsilon

Proteins:
Glycerol-3-phosphate dehydrogenase [NAD(+)], cytoplasmic (Gpd1, P13707); Glycerol-3-phosphate dehydrogenase [NAD(+)], cytoplasmic (Gpd1, Q5DTS5); 1-Acyl-sn-glycerol-3-phosphate acyltransferase epsilon (Agpat5, Q9D1E8); 1-acyl-sn-glycerol-3-phosphate acyltransferase epsilon (Agpat5, Q8CGN6); Phosphatidate cytidylyltransferase 2 (Cds2, Q99L43); Phosphatidate cytidylyltransferase 2 (Cds2, Q6NSU1); CDP-diacylglycerol--glycerol-3-phosphate 3-phosphatidyltransferase, mitochondrial (Pgs1, Q8BHF7); CDP-diacylglycerol--glycerol-3-phosphate 3-phosphatidyltransferase, mitochondrial (Pgs1, Q8R4R7); Phosphatidylglycerophosphatase and protein-tyrosine phosphatase 1 (Ptpmt1, Q66GT5); Phosphatidylglycerophosphatase and protein-tyrosine phosphatase 1 (Ptpmt1, Q9D622); Glycerol-3-phosphate acyltransferase; Cardiolipin synthase

Genes in the diagram:
Gpam, Crls1

Metabolites:
Coenzyme A; Cytidine monophosphate; Cytidine triphosphate; Dihydroxyacetone phosphate; Docosahexaenoyl-CoA; Eicosadienoyl-CoA; Glycerol 3-phosphate; Hydrogen Ion; LysoPA(20:2(11Z,14Z)/0:0); NAD; NADH; PA(20:2(11Z,14Z)/22:6(4Z,7Z,10Z,13Z,16Z,19Z)); PG(16:0/16:0); Phosphate; Pyrophosphate; Water

References:
PMID 3027100, PMID 3755721, PMID 3015943, PMID 1721057, PMID 16682971, PMID 16141072